Alcanivorax-pacificus (paromita98/RECONSTRUCTION-OF-GENOME-SCALE-METABOLIC-MODEL): PYR-TO-BUT-NADPH
Organism: Isoalcanivorax pacificus
3 reactions and 3 genes.

- H+ + NADPH + Acetoacetyl-CoA -> NADP + (S)-3-Hydroxybutyryl-CoA in the cytosol. (S)-3-Hydroxybutanoyl-CoA:NADP+ oxidoreductase (EC 1.1.1.157), no gene assigned.
- 2 H+ + NADPH + Acetoacetyl-CoA -> NADP + 3-Hydroxybutanoyl-CoA in the cytosol. (S)-3-Hydroxybutanoyl-CoA:NADP+ oxidoreductase (EC 1.1.1.36), encoded by NZ_CP004387_1_2462977_2460977 or NZ_CP004387_1_2848754_2850901.
- H+ + NADH + 3-Oxoadipyl-CoA -> NAD + (3S)-3-Hydroxyadipyl-CoA in the cytosol. (S)-3-hydroxyacyl-CoA:NAD+ oxidoreductase (EC 1.1.1.35), encoded by NZ_CP004387_1_2463094_2461097 or NZ_CP004387_1_2848754_2850901.

Genes: NZ_CP004387_1_2462977_2460977, NZ_CP004387_1_2848754_2850901, NZ_CP004387_1_2463094_2461097